gapfilled_cpd15352_c0 (C-CoMP-STC/GEM-mit1002): beta-Alanine metabolism
Organism: an organism or community that the file does not name
5 reactions and 4 genes.
The model file names no subsystems; reactions are grouped by the subsystem or pathway that their identifiers have in BiGG, VMH, KEGG or MetaCyc, so a group may be only a fragment of its pathway.

reaction | equation | compartment | EC | gene rule | PMID
rxn00501_c0: 3-Oxopropanoate:NAD+ oxidoreductase (decarboxylating, CoA-acetylating) | NAD + CoA + 3-Oxopropanoate ⇌ NADH + CO2 + Acetyl-CoA | cytosol | 1.2.1.18, 1.2.1.27 | 3217 | -
rxn00653_c0: 3-aminopropanal:NAD+ oxidoreductase | NADH + 2 H+ + beta-Alanine ⇌ H2O + NAD + 3-Aminopropanal | cytosol | 1.2.1.-, 1.2.1.19, 1.2.1.3 | 517 or 3212 | -
rxn01791_c0: (R)-Pantoate:beta-alanine ligase (AMP-forming) | ATP + beta-Alanine + Pantoate → PPi + AMP + 2 H+ + PAN | cytosol | 6.3.2.1 | 3574 | -
rxn00657_c0: beta-alanine:2-oxoglutarate aminotransferase | 2-Oxoglutarate + beta-Alanine ⇌ L-Glutamate + 3-Oxopropanoate | cytosol | 2.6.1.19, 2.6.1.55 | - | -
rxn00656_c0: L-Alanine:3-oxopropanoate aminotransferase | L-Alanine + 3-Oxopropanoate ⇌ Pyruvate + beta-Alanine | cytosol | 2.6.1.18 | - | -